Sphingolipid metabolism in Actinobacillus pleuropneumoniae serovar 4 str M62
Subsystem of AGORA2 Actinobacillus pleuropneumoniae serovar 4 str M62, a genome-scale metabolic model of Actinobacillus pleuropneumoniae serovar 4 str M62, version 2.01. It holds 3 reactions and 4 genes.

- beta-D-Galactosyl-1,4-beta-D-glucosylceramide + Water ⇌ D-Galactose + D-glucosyl-N-acylsphingosine in the cytosol. beta-D-Galactosyl-1,4-beta-D-glucosylceramide galactohydrolase, encoded by APPSER4_RS04965 or WP_005604698.1.
- beta-D-Galactosyl-1,4-beta-D-glucosylceramide + Water ⇌ beta D-Galactose + D-glucosyl-N-acylsphingosine in the cytosol. beta-D-Galactosyl-1,4-beta-D-glucosylceramide galactohydrolase, encoded by WP_005604698.1 or APPSER4_RS04965.
- Water + sphingomyelin betaine → choline phosphate(1-) + N-acylsphingosine + proton in the cytosol. Sphingomyelin Phosphodiesterase (EC 3.1.4.12), encoded by WP_005604049.1 or APPSER4_RS03125.